Organism: Rattus norvegicus
Category: Metabolic

Summary:
A triglyceride (TG, triacylglycerol, TAG, or triacylglyceride) is an ester derived from glycerol and three fatty acids. Triglycerides are the main constituents of body fat in humans and other animals, as well as vegetable fat. They are also present in the blood to enable the bidirectional transference of adipose fat and blood glucose from the liver, and are a major component of human skin oils (Wikipedia). De novo biosynthesis of triglycerides is also known as the phosphatidic acid pathway, and it is mainly associated with the liver and adipose tissue. All membrane-localized enzymes are coloured dark green in the image. First, dihydroxyacetone phosphate (or glycerone phosphate) from glycolysis is used by the cytosolic enzyme glycerol-3-phosphate dehydrogenase [NAD(+)] to synthesize sn-glycerol 3-phosphate. Second, the mitochondrial outer membrane enzyme glycerol-3-phosphate acyltransferase esterifies an acyl-group to the sn-1 position of sn-glycerol 3-phosphate to form 1-acyl-sn-glycerol 3-phosphate (lysophosphatidic acid or LPA). The next three steps are localized to the endoplasmic reticulum membrane. The enzyme 1-acyl-sn-glycerol-3-phosphate acyltransferase converts LPA into phosphatidic acid (1,2-diacyl-sn-glycerol 3-phosphate) by esterifying an acyl-group to the sn-2 position of the glycerol backbone. Next, magnesium-dependent phosphatidate phosphatase catalyzes the conversion of phosphatidic acid into diacylglycerol. Last, the enzyme diacylglycerol O-acyltransferase synthesizes triacylglycerol from diacylglycerol and a fatty acyl-CoA.

Steps:
1. NADH + Dihydroxyacetone phosphate + Hydrogen Ion => NAD + Glycerol 3-phosphate; catalyst: Glycerol-3-phosphate dehydrogenase [NAD(+)], cytoplasmic (Gpd1l)
2. Myristoleoyl-CoA + Glycerol 3-phosphate => Coenzyme A + LPA(14:1(9Z)/0:0); catalyst: Glycerol-3-phosphate acyltransferase 2, mitochondrial (Gpat2)
3. Transport: LPA(14:1(9Z)/0:0) [Mitochondrial Outer Membrane] => LPA(14:1(9Z)/0:0) [Endoplasmic Reticulum Membrane]
4. LPA(14:1(9Z)/0:0) + Stearidonoyl-CoA => Coenzyme A + PA(14:1(9Z)/18:4(6Z,9Z,12Z,15Z)); catalyst: 1-acylglycerol-3-phosphate O-acyltransferase 1
5. Water + PA(14:1(9Z)/18:4(6Z,9Z,12Z,15Z)) => DG(14:1(9Z)/18:4(6Z,9Z,12Z,15Z)/0:0) + Phosphate; catalyst: Lipin 2
6. Gondoyl-CoA + DG(14:1(9Z)/18:4(6Z,9Z,12Z,15Z)/0:0) => Coenzyme A + TG(14:1(9Z)/18:4(6Z,9Z,12Z,15Z)/20:1(11Z)); catalyst: Diacylglycerol O-acyltransferase (Dgat1)

Linked pathways:
Glycolysis via Dihydroxyacetone phosphate

Proteins:
Glycerol-3-phosphate dehydrogenase [NAD(+)] (Gpd1l, D3ZAP9); Glycerol-3-phosphate acyltransferase 2, mitochondrial (Gpat2, D3ZI76); 1-acylglycerol-3-phosphate O-acyltransferase 1; Lipin 2; Diacylglycerol O-acyltransferase 1 (Dgat1, Q9ERM3)

Metabolites:
Coenzyme A; DG(14:1(9Z)/18:4(6Z,9Z,12Z,15Z)/0:0); Dihydroxyacetone phosphate; Glycerol 3-phosphate; Gondoyl-CoA; Hydrogen Ion; LPA(14:1(9Z)/0:0); Myristoleoyl-CoA; NAD; NADH; PA(14:1(9Z)/18:4(6Z,9Z,12Z,15Z)); Phosphate; Stearidonoyl-CoA; TG(14:1(9Z)/18:4(6Z,9Z,12Z,15Z)/20:1(11Z)); Water

Pathway: De Novo Triacylglycerol Biosynthesis TG(14:1(9Z)/18:4(6Z,9Z,12Z,15Z)/20:1(11Z)) (SMP0088587, PW089606)